Alanine, aspartate and glutamate metabolism in Actinomyces gerencseriae DSM 6844
Subsystem of 1120943.3 (emmamglass/ProbioticsAndWomensHealth), a genome-scale metabolic model of Actinomyces gerencseriae DSM 6844. It holds 15 reactions and 21 genes.
The model file names no subsystems; reactions are grouped by the subsystem or pathway that their identifiers have in BiGG, VMH, KEGG or MetaCyc, so a group may be only a fragment of its pathway.
Gene identifiers with a prefix, such as slau:SLA_1544, appear to be sequence matches in KEGG and can belong to other species.

reaction | equation | compartment | EC | gene rule | PMID
rxn30618_c: ASNN | L-Asparagine + H2O => L-Aspartate + NH3 | cytosol | 3.5.1.1, 3.5.1.38 | slau:SLA_1544 or ard:AXF14_05685 | -
rxn30355_c: 2-oxoglutarate-glutamate aminotransferase | 2-Oxoglutarate + L-Aspartate <=> Oxaloacetate + L-Glutamate | cytosol | 2.6.1.1 | air:NCTC12972_01503 or cyb:CYB_1878 | -
rxn32371_c: Glucosamine--Fructose-6-Phosphate Aminotransferase (Isomerizing) | L-Glutamine + D-fructose-6-phosphate <=> L-Glutamate + D-Glucosamine phosphate | cytosol | 2.6.1.16 | ard:AXF14_07360 or red:roselon_00100 | -
rxn27887_c: Glutamate Dehydrogenase 2 | H2O + NADP + L-Glutamate <=> NADPH + NH3 + 2-Oxoglutarate + H+ | cytosol | 1.4.1.3, 1.4.1.4 | acto:C3V41_11515 or fia:NA23_10135 | -
rxn31885_c: 2-Oxoglutaramate amidohydrolase | 2-Oxoglutaramate + H2O <=> NH3 + 2-Oxoglutarate | cytosol | 3.5.1.-, 3.5.1.111, 3.5.1.3 | hgn:E6W36_08880 | -
rxn27889_c: GOGAT | NADP + 2 L-Glutamate <=> NADPH + 2-Oxoglutarate + L-Glutamine + H+ | cytosol | 1.4.1.13 | fia:NA23_10135 | -
rxn30680_c: GLUN | H2O + L-Glutamine => NH3 + L-Glutamate | cytosol | 3.5.1.2, 3.5.1.38, 6.3.5.4 | acq:AM609_06875 or haxi:HAALTHF_04080n or ard:AXF14_10490 | -
rxn19836_c: Glutamate-Ammonia Ligase | ATP + NH3 + L-Glutamate => ADP + Phosphate + L-Glutamine + H+ | cytosol | 6.3.1.2 | ahw:NCTC11636_00227 or acq:AM609_07345 | -
rxn33563_c: (S)-1-Pyrroline-5-Carboxylate:Nadp+ Oxidoreductase | 2 H2O + NADP + 1-Pyrroline-5-carboxylate <=> NADPH + L-Glutamate + H+ | cytosol | 1.5.1.12 | aos:AXE84_11995 | -
rxn32901_c: 1-Pyrroline-5-Carboxylate Dehydrogenase | 2 H2O + NAD + 1-Pyrroline-5-carboxylate <=> NADH + L-Glutamate + H+ | cytosol | 1.5.1.12 | aos:AXE84_11995 | -
rxn24177_c: 2-Oxosuccinamate amidohydrolase | 2-Oxosuccinamate + H2O <=> NH3 + Oxaloacetate | cytosol | 3.5.1.-, 3.5.1.3 | hgn:E6W36_08880 | -
rxn00347_c: L-Aspartate ammonia-lyase | L-Aspartate <=> NH3 + Fumarate | cytosol | 3.5.1.38, 4.3.1.1 | acq:AM609_07505 | -
rxn27716_c: 2-(Nomega-L-arginino)succinate arginine-lyase (fumarate-forming) | L-Argininosuccinate <=> L-Arginine + Fumarate | cytosol | 4.3.2.1 | cbol:CGC65_22565 or actc:CHIBA101_1485 | -
rxn27717_c: ARGSS | ATP + L-Aspartate + Citrulline => PPi + AMP + 2 H+ + L-Argininosuccinate | cytosol | 6.3.4.5 | actz:CWT12_07445 | -
rxn00278_c: L-Alanine:NAD+ oxidoreductase (deaminating) | H2O + NAD + L-Alanine <=> NADH + NH3 + Pyruvate + H+ | cytosol | 1.4.1.1 | acq:AM609_10440 or avc:NCTC10951_01568 | -

Genes: slau:SLA_1544, ard:AXF14_05685, acq:AM609_06875, haxi:HAALTHF_04080n, ard:AXF14_10490, air:NCTC12972_01503, cyb:CYB_1878, ard:AXF14_07360, red:roselon_00100, acq:AM609_10440, avc:NCTC10951_01568, cbol:CGC65_22565, actc:CHIBA101_1485, hgn:E6W36_08880, acto:C3V41_11515, fia:NA23_10135, acq:AM609_07505, actz:CWT12_07445, ahw:NCTC11636_00227, acq:AM609_07345, aos:AXE84_11995